Glutamate metabolism in Achromobacter xylosoxidans
Subsystem of Achromobacter xylosoxidans GCA_040438975.1 (cristalzucsd/Achromobacter_xylosoxidans), a genome-scale metabolic model of Achromobacter xylosoxidans. It holds 6 reactions and 12 genes.
The model file names no subsystems; reactions are grouped by the subsystem or pathway that their identifiers have in BiGG, VMH, KEGG or MetaCyc, so a group may be only a fragment of its pathway.

- H2O + L-Glutamine -> Ammonium + L-Glutamate in the periplasm. Glutaminase (EC 6.3.5.2, 4.3.3.6, 6.3.5.5, 1.4.7.1, 6.3.5.4, 3.5.1.2, 6.3.4.2, 1.4.1.13, 3.5.1.38), encoded by (G_XCG91365__46__1 [XCG91365.1] and G_XCG91366__46__1 [XCG91366.1]) or G_XCG92881__46__1 [XCG92881.1] or G_XCG92565__46__1 [XCG92565.1] or G_XCG88653__46__1 [XCG88653.1] or G_XCG89938__46__1 [XCG89938.1] or G_XCG89939__46__1 [XCG89939.1] or G_XCG90466__46__1 [XCG90466.1].
- L-Glutamine + H2O -> Ammonium + L-Glutamate in the cytoplasm. Glutaminase (EC 6.3.5.2, 4.3.3.6, 6.3.5.5, 1.4.7.1, 6.3.5.4, 3.5.1.2, 6.3.4.2, 1.4.1.13, 3.5.1.38), encoded by (G_XCG91365__46__1 [XCG91365.1] and G_XCG91366__46__1 [XCG91366.1]) or G_XCG92881__46__1 [XCG92881.1] or G_XCG92565__46__1 [XCG92565.1] or G_XCG88653__46__1 [XCG88653.1] or G_XCG89938__46__1 [XCG89938.1] or G_XCG89939__46__1 [XCG89939.1] or G_XCG90466__46__1 [XCG90466.1].
- H+ + L-Glutamate -> 4-Aminobutanoate + CO2 in the cytoplasm. Glutamate Decarboxylase (EC 4.1.1.15), encoded by G_XCG92679__46__1 [XCG92679.1].
- NADP+ + L-Glutamate + H2O <-> 2-Oxoglutarate + H+ + Ammonium + NADPH in the cytoplasm. Glutamate dehydrogenase (NADP) (EC 1.4.1.13, 1.4.1.3, 1.4.1.4), encoded by G_XCG90869__46__1 [XCG90869.1] or G_XCG93619__46__1 [XCG93619.1] or (G_XCG91365__46__1 [XCG91365.1] and G_XCG91366__46__1 [XCG91366.1]).
- 2-Oxoglutarate + H+ + L-Glutamine + NADPH -> NADP+ + 2 L-Glutamate in the cytoplasm. Glutamate synthase (NADPH) (EC 1.4.1.13), encoded by G_XCG91365__46__1 [XCG91365.1] and G_XCG91366__46__1 [XCG91366.1].
- Ammonium + ATP + L-Glutamate -> H+ + ADP + Phosphate + L-Glutamine in the cytoplasm. Glutamine synthetase (EC 6.3.1.2), encoded by G_XCG93785__46__1 [XCG93785.1].